output_pathwaytools_HS (PaulineGHG/aucomana): siroheme biosynthesis
Organism: an organism or community that the file does not name
4 reactions and 1 gene.

reaction | equation | compartment | EC | gene rule | PMID
UROPORIIIMETHYLTRANSA-RXN: siroheme synthase | S-adenosyl-L-methionine + uroporphyrinogen-III => H+ + S-adenosyl-L-homocysteine + precorrin-1 | cytosol | - | CP000802_1_3566 | -
RXN-8675: siroheme synthase | S-adenosyl-L-methionine + precorrin-1 => S-adenosyl-L-homocysteine + precorrin-2 | cytosol | - | CP000802_1_3566 | -
DIMETHUROPORDEHYDROG-RXN: siroheme synthase | NAD+ + precorrin-2 => 2 H+ + sirohydrochlorin + NADH | cytosol | - | CP000802_1_3566 | -
SIROHEME-FERROCHELAT-RXN: siroheme synthase | sirohydrochlorin + Fe2+ => 2 H+ + siroheme | cytosol | - | CP000802_1_3566 | -